One subsystem of iBsu1147_modify-checkpoint (tibbdc/ecBSU1), a genome-scale metabolic model of Bacillus subtilis subsp. subtilis str. 168: 4 reactions and 4 genes.
The model file names no subsystems; reactions are grouped by the subsystem or pathway that their identifiers have in BiGG, VMH, KEGG or MetaCyc, so a group may be only a fragment of its pathway.

reaction | equation | compartment | EC | gene rule | PMID
rxn03012 | L-2-Amino-6-oxoheptanedioate => H2O + H+ + 2,3,4,5-Tetrahydrodipicolinate | cytosol | - | - | -
2,3,4,5-tetrahydropyridine-2,6-dicarboxylate N-acetyltransferase (EC 2.3.1.89) | Acetyl-CoA + H2O + 2,3,4,5-Tetrahydrodipicolinate <=> CoA + N-Acetyl-L-2-amino-6-oxopimelate | cytosol | 2.3.1.89 | dapH | -
N-acetyl-L,L-diaminopimelate aminotransferase homolog (EC 2.6.1.-);N-acetyl-L,L-diaminopimelate aminotransferase (EC 2.6.1.-)(BSU14000) | L-Glutamate + N-Acetyl-L-2-amino-6-oxopimelate => 2-Oxoglutarate + N6-Acetyl-LL-2,6-diaminoheptanedioate | cytosol | 2.6.1.- | dapX or yugH | -
N-acetyl-L,L-diaminopimelate deacetylase (EC 3.5.1.47) | H2O + N6-Acetyl-LL-2,6-diaminoheptanedioate <=> LL-2,6-Diaminoheptanedioate + Acetate | cytosol | 3.5.1.47 | dapI | -

Subsystem: Lysine biosynthesis